pyrimidine deoxyribonucleotides de novo biosynthesis IV in an organism or community that the file does not name
Subsystem of 376_genome (pavan-kumar-s/community_modelling), a genome-scale metabolic model of an organism or community that the file does not name. It holds 35 reactions and 25 genes.

reaction | equation | compartment | EC | gene rule | PMID
ATP phosphohydrolase (protein-secreting) | H2O + ATP → H+ + ADP + Phosphate | cytosol | 7.1.2.2, 3.6.3.14 | (NODE_1_881653_883485 or NODE_1_218065_219621 or NODE_1_1935826_1934459 or NODE_2_592599_591334 or NODE_3_549523_547784 or NODE_3_547668_546061 or NODE_4_368924_367368 or NODE_5_164674_165885 or NODE_6_61246_63051 or NODE_7_370037_368319 or NODE_7_271953_272726) and (NODE_2_400216_398390 or NODE_3_627232_625481 or NODE_3_217136_215598 or NODE_3_621512_621051) and (NODE_3_625442_624132 or NODE_3_221978_220545) and NODE_3_215441_214551 and NODE_3_624006_623413 and NODE_3_628694_628107 and (NODE_3_428201_425403 or NODE_5_207974_205227) and NODE_6_397413_398156 | -
ATP:2'-deoxy-5-hydroxymethylcytidine-5'-diphosphate phosphotransferase | ATP + 2'-Deoxy-5-hydroxymethylcytidine-5'-diphosphate ⇌ ADP + 2'-Deoxy-5-hydroxymethylcytidine-5'-triphosphate | cytosol | 2.7.4.6 | NODE_10_151721_151263 | -
ATP:UDP phosphotransferase | ATP + UDP ⇌ ADP + UTP | cytosol | 2.7.4.6 | NODE_10_151721_151263 | -
UTP phosphohydrolase | H2O + UTP → H+ + Phosphate + UDP | cytosol | 3.6.1.15 | - | -
ATP:GDP phosphotransferase | ATP + GDP ⇌ ADP + GTP | cytosol | 2.7.4.6 | NODE_10_151721_151263 | -
GTP phosphohydrolase (vesicle-releasing) | H2O + GTP → H+ + Phosphate + GDP | cytosol | 3.6.1.15 | - | -
Thiamin diphosphate phosphohydrolase | H2O + TPP → 2 H+ + Phosphate + Thiamine phosphate | cytosol | 3.6.1.15 | - | -
ATP:dUMP phosphotransferase | H+ + ATP + dUMP ⇌ ADP + dUDP | cytosol | 2.7.4.12, 2.7.4.13, 2.7.4.9 | - | -
ATP:dUDP phosphotransferase | ATP + dUDP ⇌ ADP + dUTP | cytosol | 2.7.4.6 | NODE_10_151721_151263 | -
dUTP nucleotidohydrolase | H2O + dUTP → H+ + Phosphate + dUDP | cytosol | 3.6.1.15 | - | -
5,10-Methylenetetrahydrofolate:dUMP C-methyltransferase | 5-10-Methylenetetrahydrofolate + dUMP → Dihydrofolate + dTMP | cytosol | 2.1.1.45 | NODE_7_164623_165414 | -
ATP:dTMP phosphotransferase | H+ + ATP + dTMP ⇌ ADP + dTDP | cytosol | 2.7.4.12, 2.7.4.13, 2.7.4.9 | - | -
ATP:dTDP phosphotransferase | ATP + dTDP ⇌ ADP + TTP | cytosol | 2.7.4.6 | NODE_10_151721_151263 | -
NUCLEOSIDE-TRIPHOSPHATASE-RXN | H2O + TTP → H+ + Phosphate + dTDP | cytosol | 3.6.1.15 | - | -
TMDSf | 5-10-Methylenetetrahydrofolate + dUMP + FMNH2 ⇌ H+ + FMN + Tetrahydrofolate + dTMP | cytosol | 2.1.1.45 | NODE_7_164623_165414 | -
nucleoside-triphosphatase (XTP) | H2O + XTP → H+ + Phosphate + XDP | cytosol | 3.6.1.15 | - | -
ATP:nucleoside-diphosphate phosphotransferase | ATP + NDP ⇌ ADP + NTP | cytosol | 2.7.4.6 | NODE_10_151721_151263 | -
NTP phosphohydrolase | H2O + NTP → H+ + Phosphate + NDP | cytosol | 3.6.1.15 | - | -
CTP phosphohydrolase | H2O + CTP → H+ + Phosphate + CDP | cytosol | 3.6.1.15 | - | -
ATP:CDP phosphotransferase | ATP + CDP ⇌ ADP + CTP | cytosol | 2.7.4.6 | NODE_10_151721_151263 | -
2'-Deoxycytidine diphosphate:oxidized-thioredoxin 2'-oxidoreductase | CDP + trdrd → H2O + dCDP + trdox | cytosol | 1.17.4.1 | - | -
ATP:dCDP phosphotransferase | ATP + dCDP ⇌ ADP + dCTP | cytosol | 2.7.4.6 | NODE_10_151721_151263 | -
nucleoside triphosphate phosphohydrolase | H2O + dCTP → H+ + Phosphate + dCDP | cytosol | 3.6.1.15 | - | -
2'-Deoxyribonucleoside diphosphate:oxidized-thioredoxin 2'-oxidoreductase | H2O + trdox + 2'-Deoxyribonucleoside diphosphate ⇌ trdrd + Ribonucleoside diphosphate | cytosol | 1.17.4.1 | - | -
2'-Deoxyadenosine 5'-diphosphate:oxidized-thioredoxin 2'-oxidoreductase | ADP + trdrd → H2O + dADP + trdox | cytosol | 1.17.4.1 | - | -
ATP:dADP phosphotransferase | ATP + dADP ⇌ ADP + dATP | cytosol | 2.7.4.6 | NODE_10_151721_151263 | -
nucleoside triphosphate phosphohydrolase | H2O + dATP → H+ + Phosphate + dADP | cytosol | 3.6.1.15 | - | -
2'-Deoxyguanosine 5'-diphosphate:oxidized-thioredoxin 2'-oxidoreductase | GDP + trdrd → H2O + dGDP + trdox | cytosol | 1.17.4.1 | - | -
ATP:dGDP phosphotransferase | ATP + dGDP ⇌ ADP + dGTP | cytosol | 2.7.4.6 | NODE_10_151721_151263 | -
nucleoside triphosphate phosphohydrolase | H2O + dGTP → H+ + Phosphate + dGDP | cytosol | 3.6.1.15 | - | -
2'-Deoxyuridine 5'-diphosphate:oxidized-thioredoxin 2'-oxidoreductase | UDP + trdrd → H2O + dUDP + trdox | cytosol | 1.17.4.1 | - | -
ITP phosphohydrolase | H2O + ITP → H+ + Phosphate + IDP | cytosol | 3.6.1.15 | - | -
ATP:IDP phosphotransferase | ATP + IDP ⇌ ADP + ITP | cytosol | 2.7.4.6 | NODE_10_151721_151263 | -
ATP:dIDP phosphotransferase | ATP + dIDP ⇌ ADP + dITP | cytosol | 2.7.4.6 | NODE_10_151721_151263 | -
nucleoside-triphosphatase (dITP) | H2O + dITP → H+ + Phosphate + dIDP | cytosol | 3.6.1.15 | - | -